factor 430 biosynthesis in an organism or community that the file does not name
Subsystem of ecoli_k12_genome (kshitijtandon/fisabio-gapseq-workshop), a genome-scale metabolic model of an organism or community that the file does not name. It holds 4 reactions and 1 gene.

1. S-Adenosyl-L-methionine:uroporphyrin-III C-methyltransferase (rxn02287_c0), EC 2.1.1.107
   2 S-Adenosyl-L-methionine + UroporphyrinogenIII ⇌ H+ + 2 S-Adenosyl-homocysteine + Precorrin 2  (cytosol)
   Genes: NP_417827.1

2. S-adenosyl-L-methionine:uroporphyrinogen-III C-methyltransferase (rxn05005_c0), EC 2.1.1.107
   S-Adenosyl-L-methionine + UroporphyrinogenIII ⇌ H+ + S-Adenosyl-homocysteine + Precorrin 1  (cytosol)
   Genes: NP_417827.1

3. S-adenosyl-L-methionine:precorrin-1 C-methyltransferase (rxn05006_c0), EC 2.1.1.107
   S-Adenosyl-L-methionine + Precorrin 1 ⇌ S-Adenosyl-homocysteine + Precorrin 2  (cytosol)
   Genes: NP_417827.1

4. S-Adenosyl-L-methionine:uroporphyrin-III C-methyltransferase (rxn02774_c0), EC 1.3.1.76
   NAD + Precorrin 2 → 2 H+ + NADH + Sirohydrochlorin  (cytosol)
   Genes: NP_417827.1